One subsystem of 777.26 (emmamglass/Bacterial_Pathogens_GENRE_Database), a genome-scale metabolic model of Coxiella burnetii: 14 reactions and 11 genes.
The model file names no subsystems; reactions are grouped by the subsystem or pathway that their identifiers have in BiGG, VMH, KEGG or MetaCyc, so a group may be only a fragment of its pathway.
Identifiers like ean:Eab7_1776 are KEGG genes, often of other species, which seem to stand in for this genome's matching genes.

reaction | equation | compartment | EC | gene rule | PMID
10-Formyltetrahydrofolate:L-methionyl-tRNA N-formyltransferase | 10-Formyltetrahydrofolate + L-Methionyl-tRNA ⇌ N-Formylmethionyl-tRNA + H+ + Tetrahydrofolate | cytosol | 2.1.2.9 | ean:Eab7_1776 or eat:EAT1b_2867 or cbu:CBU_1997 | -
5,6,7,8-Tetrahydrofolate:Nadp+ Oxidoreductase | Folate + 2 NADPH + 2 H+ ⇌ 2 NADP + Tetrahydrofolate | cytosol | 1.5.1.3 | this:HZT40_08735 or cbu:CBU_1993 | -
5,6,7,8-tetrahydrofolate:NADP+ oxidoreductase | NADP + Tetrahydrofolate ⇌ NADPH + H+ + Dihydrofolate | cytosol | 1.5.1.3 | this:HZT40_08735 or cbu:CBU_1993 | -
Dihydrofolate:NAD+ oxidoreductase | NAD + Dihydrofolate ⇌ NADH + H+ + Folate | cytosol | 1.5.1.3 | this:HZT40_08735 or cbu:CBU_1993 | -
5,6,7,8-Tetrahydrofolate:NAD+ oxidoreductase | 2 NAD + Tetrahydrofolate ⇌ 2 NADH + 2 H+ + Folate | cytosol | 1.5.1.3 | this:HZT40_08735 or cbu:CBU_1993 | -
Dihydrofolate:NADP+ oxidoreductase | NADP + Dihydrofolate ⇌ NADPH + H+ + Folate | cytosol | 1.5.1.3 | this:HZT40_08735 or cbu:CBU_1993 | -
5,6,7,8-Tetrahydrofolate:NAD+ oxidoreductase | NADH + H+ + Dihydrofolate ⇌ NAD + Tetrahydrofolate | cytosol | 1.5.1.3 | this:HZT40_08735 or cbu:CBU_1993 | -
N2-Formyl-N1-(5-phospho-D-ribosyl)glycinamide formyltransferase | N-Formyl-GAR + 2 H+ + Tetrahydrofolate ⇌ H2O + 5-10-Methenyltetrahydrofolate + GAR | cytosol | 2.1.2.2 | cbs:COXBURSA331_A1929 | -
Methenyltetrahydrofolate Cyclohydrolase | H+ + 10-Formyltetrahydrofolate ⇌ H2O + 5-10-Methenyltetrahydrofolate | cytosol | 3.5.4.9 | cbu:CBU_0312 | -
Methylenetetrahydrofolate Dehydrogenase (Nadp+) | NADPH + 5-10-Methenyltetrahydrofolate ⇌ NADP + 5-10-Methylenetetrahydrofolate | cytosol | 1.5.1.5 | cbu:CBU_0312 | -
5-Methyltetrahydrofolate:Nad+ Oxidoreductase | NADH + H+ + 5-10-Methylenetetrahydrofolate ⇌ 5-Methyltetrahydrofolate + NAD | cytosol | 1.5.1.20 | cbu:CBU_2047 | -
5,10-methylenetetrahydrofolate reductase (FADH)-(NADP) | NADPH + H+ + 5-10-Methylenetetrahydrofolate ⇌ NADP + 5-Methyltetrahydrofolate | cytosol | 1.5.1.20 | cbu:CBU_2047 | -
5-Formyltetrahydrofolate Cyclo-Ligase | ATP + 5-Formyltetrahydrofolate → 5-10-Methenyltetrahydrofolate + ADP + Phosphate | cytosol | 6.3.3.2 | cbu:CBU_0066 | -
RXN-6321 | H+ + 5-Formyltetrahydrofolate → H2O + 5-10-Methenyltetrahydrofolate | cytosol | 2.1.2.10 | nmv:NITMOv2_0944 or cbs:COXBURSA331_A1904 | -

Subsystem: One carbon pool by folate